AGORA2 Streptococcus agalactiae MRI Z1 217: Reactions with no subsystem
Organism: Streptococcus agalactiae MRI Z1 217
13 reactions and 17 genes.

1. ATP synthase (four protons for one ATP), EC 3.6.3.14
   ADP [cytosol] + 4 H+ [extracellular space] + phosphate [cytosol] -> ATP [cytosol] + H2O [cytosol] + 3 H+ [cytosol]
   Genes: SAG0165_RS14010 and unknown gene and SAG0165_RS14005 and unknown genes and (QOR44_RS04140 [WP_000068053.1] or SAG0165_RS14000) and SAG0165_RS14020 and unknown gene and SAG0165_RS14015

2. cytochrome oxidase bd (ubiquinol-8: 2 protons), EC 1.10.3.14
   2 H+ [cytosol] + 0.5 O2 [cytosol] + Ubiquinol-8 [cytosol] -> H2O [cytosol] + 2 H+ [extracellular space] + Ubiquinone-8 [cytosol]
   Genes: 1154880.3.2047_17.peg or 1154880.3.2048.peg

3. flavin reductase (NAD), EC 1.5.1.36, 1.5.1.41
   H+ + NADH + Riboflavin -> NAD+ + Reduced riboflavin  (cytosol)
   Genes: SAG0165_RS18255

4. ferredoxin oxidoreductase, EC 1.18.1.2
   Reduced ferredoxin + NADP+ <-> Oxidized ferredoxin + H+ + NADPH  (cytosol)
   Genes: WP_001044155.1

5. hydrogenase (ubiquinone-8: 2 protons), EC 1.12.99.6
   Hydrogen [cytosol] + 2 H+ [cytosol] + Ubiquinone-8 [cytosol] -> 2 H+ [extracellular space] + Ubiquinol-8 [cytosol]
   Genes: unknown genes and (SAG0165_RS23105 or WP_000151494.1) and unknown genes

6. NADH dehydrogenase (ubiquinone-8 ), EC 1.6.5.3
   H+ + NADH + Ubiquinone-8 -> NAD+ + Ubiquinol-8  (cytosol)
   Genes: SAG0165_RS23100 or QOR44_RS02615 [WP_000367664.1] or SAG0165_RS21195 or QOR44_RS08480 [WP_000659003.1]

7. NADH dehydrogenase (ubiquinone-8 & 3.5 protons), EC 1.6.5.3
   4.5 H+ [cytosol] + NADH [cytosol] + Ubiquinone-8 [cytosol] -> 3.5 H+ [extracellular space] + NAD+ [cytosol] + Ubiquinol-8 [cytosol]
   Genes: nox [WP_000036813.1]

8. NADH dehydrogenase (demethylmenaquinone-8 & 2.8 protons), EC 1.6.5.3
   2-Demethylmenaquinone 8 [cytosol] + 3.8 H+ [cytosol] + NADH [cytosol] -> 2-Demethylmenaquinol 8 [cytosol] + 2.8 H+ [extracellular space] + NAD+ [cytosol]
   Genes: nox [WP_000036813.1]

9. NADH dehydrogenase (demethylmenaquinone-8 & 0 protons), EC 1.6.5.3
   2-Demethylmenaquinone 8 + H+ + NADH -> 2-Demethylmenaquinol 8 + NAD+  (cytosol)
   Genes: SAG0165_RS23100 or SAG0165_RS21195 or QOR44_RS02615 [WP_000367664.1] or QOR44_RS08480 [WP_000659003.1]

10. cytochrome oxidase bd (menaquinol-8: 2 protons), EC 1.10.3.12
   2 H+ [cytosol] + Menaquinol 8 [cytosol] + 0.5 O2 [cytosol] -> H2O [cytosol] + 2 H+ [extracellular space] + Menaquinone 8 [cytosol]
   Genes: 1154880.3.2047_17.peg or 1154880.3.2048.peg

11. NADH dehydrogenase (menaquinone-8 & 0 protons), EC 1.6.5.3
   H+ + Menaquinone 8 + NADH -> Menaquinol 8 + NAD+  (cytosol)
   Genes: SAG0165_RS23100 or QOR44_RS02615 [WP_000367664.1] or SAG0165_RS21195 or QOR44_RS08480 [WP_000659003.1]

12. NADH dehydrogenase (menaquinone-8 & 2 protons), EC 1.6.5.3
   3 H+ [cytosol] + Menaquinone 8 [cytosol] + NADH [cytosol] -> 2 H+ [extracellular space] + Menaquinol 8 [cytosol] + NAD+ [cytosol]
   Genes: nox [WP_000036813.1]

13. bio1
   0.0079397 10-Formyltetrahydrofolate + 0.0079397 2-Demethylmenaquinone 8 + 0.0079397 5-Methyltetrahydrofolate + 0.0079397 acyl carrier protein + 0.0018061 Peptidoglycan polymer (n subunits) + 0.0079397 Adenosylcobalamin + 0.0018061 Anteisoheptadecanoyllipoteichoic acid (n=24), linked, unsubstituted + 0.0018061 Anteisoheptadecanoyllipoteichoic acid (n=24), linked, N-acetyl-D-glucosamine + 0.0018061 Anteisoheptadecanoyllipoteichoic acid (n=24), linked, D-alanine substituted + 0.0018061 Anteisoheptadecanoyllipoteichoic acid (n=24), linked, glucose substituted + 0.26756 L-alanine + 0.0079397 S-Adenosyl-L-methionine + 0.1934 L-arginine + 0.14833 L-asparagine + 0.14833 L-aspartate + 41.2914 ATP + 0.0079397 calcium(2+) + 0.0079397 Chloride + 0.0085871 cardiolipin (tetraoctadecanoyl, n-C18:0) + 0.0085871 cardiolipin (14-methyl-hexadecanoyl, anteiso-C17) + 0.0085871 cardiolipin (15-methyl-hexadecanoyl, iso-C17) + 0.0079397 CoA + 0.0079397 Co2+ + 0.026124 CTP + 0.0079397 Cu2+ + 0.056954 L-cysteine + 0.017363 dATP + 0.0095146 dCTP + 0.0095146 dGTP + DNA replication + 0.017363 dTTP + 0.0079397 FAD + 0.0079397 Fe2+ + 0.0079397 Fe3+ + 0.261 L-glutamine + 0.261 L-glutamate + 0.40933 Glycine + 0.0018061 glycerol teichoic acid (n=45), linked, unsubstituted + 0.0018061 glycerol teichoic acid (n=45), linked, D-ala substituted + 0.0018061 glycerol teichoic acid (n=45), linked, glucose substituted + 0.0079397 Reduced glutathione + 0.042403 GTP + 41.257 H+ + 0.081948 L-histidine + 0.0018061 Isoheptadecanoyllipoteichoic acid (n=24), linked, unsubstituted + 0.0018061 Isoheptadecanoyllipoteichoic acid (n=24), linked, N-acetyl-D-glucosamine + 0.0018061 Isoheptadecanoyllipoteichoic acid (n=24), linked, D-alanine substituted + 0.0018061 Isoheptadecanoyllipoteichoic acid (n=24), linked, glucose substituted + 0.27043 L-isoleucine + 0.0079397 potassium + 0.34746 L-leucine + 0.3237 L-lysine + 0.1135 L-methionine + 0.0079397 magnesium + 0.0079397 Mn2+ + 0.0079397 Menaquinone 8 + 0.0079397 NAD+ + 0.0079397 NADP+ + 0.0085871 phosphatidylethanolamine (dioctadecanoyl, n-C18:0) + 0.0085871 Phosphatidylethanolamine (14-methyl-hexadecanoyl, anteiso-C17) + 0.0085871 Phosphatidylethanolamine (15-methyl-hexadecanoyl, iso-C17) + 0.0085871 Phosphatidylglycerol (dioctadecanoyl, n-C18:0) + 0.0085871 Phosphatidylglycerol (14-methyl-hexadecanoyl, anteiso-C17) + 0.0085871 Phosphatidylglycerol (15-methyl-hexadecanoyl, iso-C17) + 0.17619 L-phenylalanine + 0.0079397 Protoheme + 0.16103 L-proline + Protein biosynthesis + 0.0079397 Putrescine + 0.0079397 Pyridoxal 5-phosphate + 0.0079397 Ubiquinone-8 + 0.0079397 Riboflavin + RNA transcription + 0.21675 L-serine + 0.0079397 Siroheme + 0.0079397 sulfate + 0.0079397 Spermidine + 0.0018061 Stearoyllipoteichoic acid (n=24), linked, unsubstituted + 0.0018061 Stearoyllipoteichoic acid (n=24), linked, N-acetyl-D-glucosamine + 0.0018061 Stearoyllipoteichoic acid (n=24), linked, D-alanine substituted + 0.0018061 Stearoyllipoteichoic acid (n=24), linked, glucose substituted + 0.0018061 minor teichoic acid (acetylgalactosamine glucose phosphate, n=30) + 0.0079397 5,6,7,8-Tetrahydrofolate + 0.0079397 Thiamine diphosphate + 0.18684 L-threonine + 0.054496 L-tryptophan + 0.11104 L-tyrosine + 0.0018061 Undecaprenyl diphosphate + 0.028225 UTP + 0.30772 L-valine + 0.0079397 Zinc -> 0.0072242 Peptidoglycan polymer (n-1 subunits) + 41.257 ADP + 0.0079397 apoprotein + Produced biomass + 0.0079397 Cobinamide + 0.0079397 5,6-Dimethylbenzimidazole + 45.354 H2O + 41.2491 phosphate + 0.1849 Diphosphate  (cytosol)

Genes: SAG0165_RS14010, SAG0165_RS14005, QOR44_RS04140, SAG0165_RS14000, SAG0165_RS14020, SAG0165_RS14015, 1154880.3.2047_17.peg, 1154880.3.2048.peg, SAG0165_RS18255, WP_001044155.1, SAG0165_RS23105, WP_000151494.1, SAG0165_RS23100, QOR44_RS02615, SAG0165_RS21195, QOR44_RS08480, nox